Fatty acid elongation in Staphylococcus equorum
Subsystem of KBase model GCF_001432245.1, a genome-scale metabolic model of Staphylococcus equorum. It holds 12 reactions and 7 genes.
The model file names no subsystems; reactions are grouped by the subsystem or pathway that their identifiers have in BiGG, VMH, KEGG or MetaCyc, so a group may be only a fragment of its pathway.

reaction | equation | compartment | EC | gene rule | PMID
rxn03239_c0: (S)-3-Hydroxyhexadecanoyl-CoA:NAD+ oxidoreductase | NAD + (S)-3-Hydroxyhexadecanoyl-CoA ⇌ NADH + H+ + 3-Oxopalmitoyl-CoA | cytosol | 1.1.1.211, 1.1.1.35 | SE1039_RS00330 and SE1039_RS10265 and SE1039_RS10765 and SE1039_RS11605 | -
rxn02804_c0: myristoyl-CoA:acetylCoA C-myristoyltransferase | Acetyl-CoA + Myristoyl-CoA ⇌ CoA + 3-Oxopalmitoyl-CoA | cytosol | 2.3.1.155, 2.3.1.16 | SE1039_RS11265 and SE1039_RS02055 and SE1039_RS00335 | -
rxn03248_c0: Hexanoyl-CoA:acetyl-CoA C-acyltransferase | Acetyl-CoA + Hexanoyl-CoA ⇌ CoA + 3-Oxooctanoyl-CoA | cytosol | 2.3.1.16 | SE1039_RS11265 and SE1039_RS02055 and SE1039_RS00335 | -
rxn03246_c0: (S)-Hydroxyoctanoyl-CoA:NAD+ oxidoreductase | NAD + (S)-Hydroxyoctanoyl-CoA ⇌ NADH + H+ + 3-Oxooctanoyl-CoA | cytosol | 1.1.1.211, 1.1.1.35 | SE1039_RS00330 and SE1039_RS10265 and SE1039_RS10765 and SE1039_RS11605 | -
rxn06777_c0: (S)-3-Hydroxytetradecanoyl-CoA:NAD+ oxidoreductase | NAD + (S)-3-Hydroxytetradecanoyl-CoA ⇌ NADH + H+ + 3-Oxotetradecanoyl-CoA | cytosol | 1.1.1.211, 1.1.1.35 | SE1039_RS00330 and SE1039_RS10265 and SE1039_RS10765 and SE1039_RS11605 | -
rxn06510_c0: Lauroyl-CoA:acetyl-CoA C-acyltransferase | Acetyl-CoA + Lauroyl-CoA ⇌ CoA + 3-Oxotetradecanoyl-CoA | cytosol | 2.3.1.16 | SE1039_RS11265 and SE1039_RS02055 and SE1039_RS00335 | -
rxn03244_c0: (S)-Hydroxydecanoyl-CoA:NAD+ oxidoreductase | NAD + (S)-Hydroxydecanoyl-CoA ⇌ NADH + H+ + 3-Oxodecanoyl-CoA | cytosol | 1.1.1.211, 1.1.1.35 | SE1039_RS00330 and SE1039_RS10265 and SE1039_RS10765 and SE1039_RS11605 | -
rxn02680_c0: Octanoyl-CoA:acetyl-CoA C-acyltransferase | Acetyl-CoA + Octanoyl-CoA ⇌ CoA + 3-Oxodecanoyl-CoA | cytosol | 2.3.1.16 | SE1039_RS11265 and SE1039_RS02055 and SE1039_RS00335 | -
rxn03243_c0: Decanoyl-CoA:acetyl-CoA C-acyltransferase | Acetyl-CoA + Decanoyl-CoA ⇌ CoA + 3-Oxododecanoyl-CoA | cytosol | 2.3.1.16 | SE1039_RS11265 and SE1039_RS02055 and SE1039_RS00335 | -
rxn03242_c0: (S)-3-Hydroxydodecanoyl-CoA:NAD+ oxidoreductase | NAD + (S)-3-Hydroxydodecanoyl-CoA ⇌ NADH + H+ + 3-Oxododecanoyl-CoA | cytosol | 1.1.1.211, 1.1.1.35 | SE1039_RS00330 and SE1039_RS10265 and SE1039_RS10765 and SE1039_RS11605 | -
rxn03249_c0: (S)-Hydroxyhexanoyl-CoA:NAD+ oxidoreductase | NAD + (S)-Hydroxyhexanoyl-CoA ⇌ NADH + H+ + 3-Oxohexanoyl-CoA | cytosol | 1.1.1.211, 1.1.1.35 | SE1039_RS00330 and SE1039_RS10765 and SE1039_RS10265 and SE1039_RS11605 | -
rxn00874_c0: butanoyl-CoA:acetyl-CoA C-butanoyltransferase | Acetyl-CoA + Butyryl-CoA ⇌ CoA + 3-Oxohexanoyl-CoA | cytosol | 2.3.1.16, 2.3.1.9 | (SE1039_RS11265 and SE1039_RS02055 and SE1039_RS00335) or (SE1039_RS11265 and SE1039_RS02055) | -